One subsystem of 1747.94 (emmamglass/PATHGENN), a genome-scale metabolic model of Cutibacterium acnes: 11 reactions and 24 genes.
The model file names no subsystems; reactions are grouped by the subsystem or pathway that their identifiers have in BiGG, VMH, KEGG or MetaCyc, so a group may be only a fragment of its pathway.
Gene identifiers with a prefix, such as ttm:Tthe_1930, appear to be sequence matches in KEGG and can belong to other species.

1. Lactose galactohydrolase, EC 3.2.1.108
   beta-Lactose + H2O <-> beta D-Galactose + ALPHA-D-GLUCOSE  (cytosol)
   Genes: ttm:Tthe_1930 or cacn:RN83_08835

2. Sucrose Alpha-Glucohydrolase, EC 3.2.1.10, 3.2.1.20, 3.2.1.26
   Sucrose + H2O <-> D-Fructose + ALPHA-D-GLUCOSE  (cytosol)
   Genes: est:DN752_13825 or pad:TIIST44_04505 or cacn:RN83_08425 or sna:Snas_3307

3. CTP:D-Tagatose 6-phosphate 1-phosphotransferase, EC 2.7.1.11
   CTP + D-Tagatose 6-phosphate <-> D-Tagatose 1,6-biphosphate + H+ + CDP  (cytosol)
   Genes: pad:TIIST44_05370 or pad:TIIST44_04140

4. ITP:D-Tagatose 6-phosphate 1-phosphotransferase, EC 2.7.1.11
   ITP + D-Tagatose 6-phosphate <-> IDP + H+ + D-Tagatose 1,6-biphosphate  (cytosol)
   Genes: pad:TIIST44_05370 or pad:TIIST44_04140

5. UTP:D-Tagatose 6-phosphate 1-phosphotransferase, EC 2.7.1.11
   UTP + D-Tagatose 6-phosphate <-> UDP + H+ + D-Tagatose 1,6-biphosphate  (cytosol)
   Genes: pad:TIIST44_05370 or pad:TIIST44_04140

6. ATP:D-tagatose-6-phosphate 1-phosphotransferase, EC 2.7.1.11, 2.7.1.144, 2.7.1.56
   ATP + D-Tagatose 6-phosphate <-> ADP + H+ + D-Tagatose 1,6-biphosphate  (cytosol)
   Genes: pad:TIIST44_05370 or pad:TIIST44_04140 or cacn:RN83_00880

7. Protein-N(pai)-phosphohistidine:sugar N(pai)-phosphotransferase, EC 2.7.1.69
   Dulcose + Protein N-pros-phosphohistidine <-> Galactitol 1-phosphate + Protein histidine  (cytosol)
   Genes: cacn:RN83_00535 or cacn:RN83_02300 or pad:TIIST44_04740 or pad:TIIST44_04750 or pak:HMPREF0675_3022 or cacn:RN83_02255 or pad:TIIST44_06545

8. Protein-N(pai)-phosphohistidine:sugar N(pai)-phosphotransferase, EC 2.7.1.69
   beta-Lactose + Protein N-pros-phosphohistidine <-> Lactose-6-phosphate + Protein histidine  (cytosol)
   Genes: scar:DWB96_03700 or avs:AWM76_08810 or srat:FY406_10205

9. 4-epimerase, EC 5.1.3.2
   UDP-glucose <-> UDP-galactose  (cytosol)
   Genes: pad:TIIST44_04970 or hum:DVJ78_02890

10. UDPglucose:alpha-D-galactose-1-phosphate uridylyltransferase, EC 2.7.7.12
   D-Galactose 1-phosphate + UDP-glucose <-> UDP-galactose + Glucose-1-phosphate  (cytosol)
   Genes: pcay:FRD00_02935

11. ATP:D-galactose 1-phosphotransferase, EC 2.7.1.6
   ATP + Galactose <-> ADP + H+ + D-Galactose 1-phosphate  (cytosol)
   Genes: pad:TIIST44_04255 or pad:TIIST44_03790

Subsystem: Galactose metabolism